Nicotinate and nicotinamide metabolism in an organism or community that the file does not name
Subsystem of bin29.mdl (vicru93/Community-scale-metabolic-modelling-in-AD), a genome-scale metabolic model of an organism or community that the file does not name. It holds 14 reactions and 20 genes.
The model file names no subsystems; reactions are grouped by the subsystem or pathway that their identifiers have in BiGG, VMH, KEGG or MetaCyc, so a group may be only a fragment of its pathway.

1. Nicotinamide ribonucleotide phosphohydrolase, EC 3.1.3.5
   H2O + Nicotinamide ribonucleotide -> Phosphate + N-Ribosylnicotinamide  (cytosol)
   Genes: bin29_SPAdes_re-assembly_contigs.fa_assembly.RAST.CDS.1817_mRNA and bin29_SPAdes_re-assembly_contigs.fa_assembly.RAST.CDS.1817

2. N-Ribosylnicotinamide:orthophosphate ribosyltransferase, EC 2.4.2.1
   Phosphate + N-Ribosylnicotinamide <-> H+ + Nicotinamide + Ribose 1-phosphate  (cytosol)
   Genes: bin29_SPAdes_re-assembly_contigs.fa_assembly.RAST.CDS.2037_mRNA and bin29_SPAdes_re-assembly_contigs.fa_assembly.RAST.CDS.255 and bin29_SPAdes_re-assembly_contigs.fa_assembly.RAST.CDS.255_mRNA and bin29_SPAdes_re-assembly_contigs.fa_assembly.RAST.CDS.2037

3. Nicotinamide amidohydrolase, EC 3.5.1.4, 3.5.1.19
   H2O + Nicotinamide -> NH3 + Niacin  (cytosol)
   Genes: bin29_SPAdes_re-assembly_contigs.fa_assembly.RAST.CDS.397 and bin29_SPAdes_re-assembly_contigs.fa_assembly.RAST.CDS.397_mRNA

4. nicotinic acid mononucleotide pyrophosphorylase, EC 2.4.2.11, 6.3.4.21
   H2O + ATP + PRPP + Niacin -> ADP + Phosphate + PPi + H+ + Nicotinate ribonucleotide  (cytosol)
   Genes: bin29_SPAdes_re-assembly_contigs.fa_assembly.RAST.CDS.1040_mRNA and bin29_SPAdes_re-assembly_contigs.fa_assembly.RAST.CDS.1040

5. Nicotinate D-ribonucleotide phosphohydrolase, EC 3.1.3.5
   H2O + Nicotinate ribonucleotide -> Phosphate + Nicotinate D-ribonucleoside  (cytosol)
   Genes: (bin29_SPAdes_re-assembly_contigs.fa_assembly.RAST.CDS.1817_mRNA and bin29_SPAdes_re-assembly_contigs.fa_assembly.RAST.CDS.1817) or (bin29_SPAdes_re-assembly_contigs.fa_assembly.RAST.CDS.1272_mRNA and bin29_SPAdes_re-assembly_contigs.fa_assembly.RAST.CDS.1272)

6. Nicotinate D-ribonucleoside:orthophosphate ribosyltransferase, EC 2.4.2.1
   Phosphate + Nicotinate D-ribonucleoside <-> H+ + Niacin + Ribose 1-phosphate  (cytosol)
   Genes: bin29_SPAdes_re-assembly_contigs.fa_assembly.RAST.CDS.2037_mRNA and bin29_SPAdes_re-assembly_contigs.fa_assembly.RAST.CDS.255 and bin29_SPAdes_re-assembly_contigs.fa_assembly.RAST.CDS.255_mRNA and bin29_SPAdes_re-assembly_contigs.fa_assembly.RAST.CDS.2037

7. Nicotinate D-ribonucleotide:diphosphate phosphoribosyltransferase, EC 2.4.2.11
   PPi + Nicotinate ribonucleotide <-> PRPP + Niacin  (cytosol)
   Genes: bin29_SPAdes_re-assembly_contigs.fa_assembly.RAST.CDS.1040_mRNA and bin29_SPAdes_re-assembly_contigs.fa_assembly.RAST.CDS.1040

8. Nicotinamide-D-ribonucleotide amidohydrolase, EC 3.5.1.42
   H2O + Nicotinamide ribonucleotide <-> NH3 + Nicotinate ribonucleotide  (cytosol)
   Genes: bin29_SPAdes_re-assembly_contigs.fa_assembly.RAST.CDS.1252

9. ATP:nicotinamide-nucleotide adenylyltransferase, EC 2.7.7.1, 2.7.7.18
   ATP + Nicotinate ribonucleotide <-> PPi + Deamido-NAD  (cytosol)
   Genes: bin29_SPAdes_re-assembly_contigs.fa_assembly.RAST.CDS.606_mRNA and bin29_SPAdes_re-assembly_contigs.fa_assembly.RAST.CDS.606

10. Deamido-NAD+:L-glutamine amido-ligase (AMP-forming), EC 6.3.5.1
   H2O + ATP + L-Glutamine + Deamido-NAD -> NAD + PPi + AMP + L-Glutamate + 2 H+  (cytosol)
   Genes: bin29_SPAdes_re-assembly_contigs.fa_assembly.RAST.CDS.985

11. deamido-NAD+:ammonia ligase (AMP-forming), EC 6.3.5.1, 6.3.1.5
   ATP + NH3 + Deamido-NAD -> NAD + PPi + AMP + 2 H+  (cytosol)
   Genes: bin29_SPAdes_re-assembly_contigs.fa_assembly.RAST.CDS.985

12. ATP:nicotinamide-nucleotide adenylyltransferase, EC 2.7.7.1, 2.7.7.18
   ATP + Nicotinamide ribonucleotide -> NAD + PPi  (cytosol)
   Genes: bin29_SPAdes_re-assembly_contigs.fa_assembly.RAST.CDS.606_mRNA and bin29_SPAdes_re-assembly_contigs.fa_assembly.RAST.CDS.606

13. ATP:NAD+ 2'-phosphotransferase, EC 2.7.1.23
   ATP + NAD <-> NADP + ADP + H+  (cytosol)
   Genes: bin29_SPAdes_re-assembly_contigs.fa_assembly.RAST.CDS.656 and bin29_SPAdes_re-assembly_contigs.fa_assembly.RAST.CDS.656_mRNA

14. L-aspartate:oxygen oxidoreductase, EC 1.4.3.16
   O2 + L-Aspartate -> H2O2 + H+ + Iminoaspartate  (cytosol)
   Genes: bin29_SPAdes_re-assembly_contigs.fa_assembly.RAST.CDS.1695 and bin29_SPAdes_re-assembly_contigs.fa_assembly.RAST.CDS.1695_mRNA

Genes: bin29_SPAdes_re-assembly_contigs.fa_assembly.RAST.CDS.1817_mRNA, bin29_SPAdes_re-assembly_contigs.fa_assembly.RAST.CDS.1817, bin29_SPAdes_re-assembly_contigs.fa_assembly.RAST.CDS.1272_mRNA, bin29_SPAdes_re-assembly_contigs.fa_assembly.RAST.CDS.1272, bin29_SPAdes_re-assembly_contigs.fa_assembly.RAST.CDS.985, bin29_SPAdes_re-assembly_contigs.fa_assembly.RAST.CDS.1252, bin29_SPAdes_re-assembly_contigs.fa_assembly.RAST.CDS.397, bin29_SPAdes_re-assembly_contigs.fa_assembly.RAST.CDS.397_mRNA, bin29_SPAdes_re-assembly_contigs.fa_assembly.RAST.CDS.606_mRNA, bin29_SPAdes_re-assembly_contigs.fa_assembly.RAST.CDS.606, bin29_SPAdes_re-assembly_contigs.fa_assembly.RAST.CDS.2037_mRNA, bin29_SPAdes_re-assembly_contigs.fa_assembly.RAST.CDS.255, bin29_SPAdes_re-assembly_contigs.fa_assembly.RAST.CDS.255_mRNA, bin29_SPAdes_re-assembly_contigs.fa_assembly.RAST.CDS.2037, bin29_SPAdes_re-assembly_contigs.fa_assembly.RAST.CDS.1040_mRNA, bin29_SPAdes_re-assembly_contigs.fa_assembly.RAST.CDS.1040, bin29_SPAdes_re-assembly_contigs.fa_assembly.RAST.CDS.656, bin29_SPAdes_re-assembly_contigs.fa_assembly.RAST.CDS.656_mRNA, bin29_SPAdes_re-assembly_contigs.fa_assembly.RAST.CDS.1695, bin29_SPAdes_re-assembly_contigs.fa_assembly.RAST.CDS.1695_mRNA